A KEGG organism pathway
Organism: Helicobacter pylori Lithuania75 (Prokaryotes > Bacteria > Campylobacterota > Helicobacter) (part 4 of 4)
Derived from the reference map by orthology, which does not show that the pathway is active here.

[Further reactions]
Xanthine <=> Xanthosine 5'-phosphate. Xanthosine 5'-phosphate + Diphosphate <=> Xanthine + 5-Phospho-alpha-D-ribose 1-diphosphate (R02142, EC 2.4.2.22). Catalysed by xanthine phosphoribosyltransferase: HPLT_03690.
Xanthosine 5'-phosphate <=> Xanthosine. Xanthosine 5'-phosphate + H2O <=> Xanthosine + Orthophosphate (R02719, EC 3.1.3.5). Catalysed by 5'/3'-nucleotidase: surE.
Xanthosine <=> Xanthine. Xanthosine + Orthophosphate <=> Xanthine + alpha-D-Ribose 1-phosphate (R02297, EC 2.4.2.1). Catalysed by purine-nucleoside phosphorylase: HPLT_05885.
Deoxyguanosine <=> dGMP. dGMP + H2O <=> Deoxyguanosine + Orthophosphate (R01968, EC 3.1.3.5). Catalysed by 5'/3'-nucleotidase: surE.
Deoxyguanosine <=> Guanine. Deoxyguanosine + Orthophosphate <=> Guanine + 2-Deoxy-D-ribose 1-phosphate (R01969, EC 2.4.2.1). Catalysed by purine-nucleoside phosphorylase: HPLT_05885.
Tetrahydrofolate <=> 10-Formyltetrahydrofolate. 10-Formyltetrahydrofolate + H2O <=> Formate + Tetrahydrofolate (R00944, EC 3.5.1.10). Catalysed by formyltetrahydrofolate deformylase: HPLT_07095.
Folinic acid <=> 5,10-Methenyltetrahydrofolate. ATP + Folinic acid + H+ <=> ADP + Orthophosphate + 5,10-Methenyltetrahydrofolate (R02301, EC 6.3.3.2). Catalysed by 5-formyltetrahydrofolate cyclo-ligase: HPLT_03835.
Tetrahydrofolate <=> 10-Formyltetrahydrofolate. L-Methionyl-tRNA + 10-Formyltetrahydrofolate <=> Tetrahydrofolate + N-Formylmethionyl-tRNA (R03940, EC 2.1.2.9). Catalysed by methionyl-tRNA formyltransferase: fmt (HPLT_05680).
Adenylyl sulfate <=> P1,P4-Bis(5'-adenosyl)tetraphosphate. Adenylyl sulfate + ATP <=> Sulfate + P1,P4-Bis(5'-adenosyl)tetraphosphate (R01618, EC 2.7.7.53). Catalysed by ATP adenylyltransferase: HPLT_03720.
Adenosine <=> Adenine. Adenosine + Orthophosphate <=> Adenine + alpha-D-Ribose 1-phosphate (R01561, EC 2.4.2.1). Catalysed by purine-nucleoside phosphorylase: HPLT_05885.
AMP <=> Adenine. AMP + Diphosphate <=> Adenine + 5-Phospho-alpha-D-ribose 1-diphosphate (R00190, EC 2.4.2.7). Catalysed by adenine phosphoribosyltransferase: HPLT_02840.
P1,P4-Bis(5'-adenosyl)tetraphosphate <=> ADP. ADP + ATP <=> Orthophosphate + P1,P4-Bis(5'-adenosyl)tetraphosphate (R00126, EC 2.7.7.53). Catalysed by ATP adenylyltransferase: HPLT_03720.
3',5'-Cyclic AMP <=> AMP. 3',5'-Cyclic AMP + H2O <=> AMP (R00191, EC 3.1.4.17). Catalysed by 3',5'-cyclic-nucleotide phosphodiesterase: HPLT_02090.
dADP <=> dAMP. ATP + dAMP <=> ADP + dADP (R01547, EC 2.7.4.3). Catalysed by adenylate kinase: adk.
dAMP <=> Deoxyadenosine. dAMP + H2O <=> Deoxyadenosine + Orthophosphate (R02088, EC 3.1.3.5). Catalysed by 5'/3'-nucleotidase: surE.
Deoxyadenosine <=> Adenine. Deoxyadenosine + Orthophosphate <=> Adenine + 2-Deoxy-D-ribose 1-phosphate (R02557, EC 2.4.2.1). Catalysed by purine-nucleoside phosphorylase: HPLT_05885.
1-(5'-Phosphoribosyl)-5-amino-4-imidazolecarboxamide <=> 5-Amino-4-imidazolecarboxyamide. 1-(5'-Phosphoribosyl)-5-amino-4-imidazolecarboxamide + Diphosphate <=> 5-Amino-4-imidazolecarboxyamide + 5-Phospho-alpha-D-ribose 1-diphosphate (R04378, EC 2.4.2.7). Catalysed by adenine phosphoribosyltransferase: HPLT_02840.
Hypoxanthine <=> Deoxyinosine. Deoxyinosine + Orthophosphate <=> Hypoxanthine + 2-Deoxy-D-ribose 1-phosphate (R02748, EC 2.4.2.1). Catalysed by purine-nucleoside phosphorylase: HPLT_05885.
IMP <=> GMP. IMP + Ammonia + NADP+ <=> GMP + NADPH + H+ (R01134, EC 1.7.1.7). Catalysed by GMP reductase: HPLT_04330.
Dimethylallyl diphosphate <=> tRNA containing 6-isopentenyladenosine. Dimethylallyl diphosphate + tRNA adenine <=> Diphosphate + tRNA containing 6-isopentenyladenosine (R01122, EC 2.5.1.75). Catalysed by tRNA dimethylallyltransferase: miaA (HPLT_07000).
2-Oxobutanoate <=> Propanoyl-CoA. 2 Oxidized ferredoxin + 2-Oxobutanoate + CoA <=> 2 Reduced ferredoxin + Propanoyl-CoA + CO2 + 2 H+ (R01199, EC 1.2.7.1). Catalysed by pyruvate ferredoxin oxidoreductase alpha subunit: porA; pyruvate ferredoxin oxidoreductase beta subunit: HPLT_05510; pyruvate ferredoxin oxidoreductase delta subunit: porD; pyruvate ferredoxin oxidoreductase gamma subunit: HPLT_05495.
D-Fructose 1-phosphate <=> Glycerone phosphate. D-Fructose 1-phosphate <=> Glycerone phosphate + D-Glyceraldehyde (R02568, EC 4.1.2.13). Catalysed by fructose-bisphosphate aldolase, class II: HPLT_00925.
beta-D-Glucose <=> beta-D-Glucose 6-phosphate. ATP + beta-D-Glucose <=> ADP + beta-D-Glucose 6-phosphate (R01600, EC 2.7.1.2). Catalysed by glucokinase: glk.
CTP <=> CMP. CTP + H2O <=> CMP + Diphosphate (R00515, EC 3.6.1.-). Catalysed by nucleoside triphosphate pyrophosphatase: HPLT_06210.
CMP <=> Cytidine. CMP + H2O <=> Cytidine + Orthophosphate (R00511, EC 3.1.3.5). Catalysed by 5'/3'-nucleotidase: surE.
dCTP <=> dUTP. dCTP + H2O <=> dUTP + Ammonia (R02325, EC 3.5.4.13). Catalysed by dCTP deaminase: dcd (HPLT_05355).
dUDP <=> dUMP. ATP + dUMP <=> ADP + dUDP (R02098, EC 2.7.4.9). Catalysed by dTMP kinase: tmk.
L-Serine <=> Dehydroalanine. L-Serine <=> Dehydroalanine + H2O (R00590, EC 4.3.1.17). Catalysed by L-serine dehydratase: HPLT_00695.
L-Serine <=> 5,10-Methylenetetrahydromethanopterin. L-Serine + 5,6,7,8-Tetrahydromethanopterin <=> 5,10-Methylenetetrahydromethanopterin + Glycine + H2O (R09099, EC 2.1.2.1). Catalysed by glycine hydroxymethyltransferase: HPLT_00960.
Uroporphyrinogen I <=> Coproporphyrinogen I. Uroporphyrinogen I <=> Coproporphyrinogen I + 4 CO2 (R04972, EC 4.1.1.37). Catalysed by uroporphyrinogen decarboxylase: hemE.
Hydroxyproline <=> L-1-Pyrroline-3-hydroxy-5-carboxylate. Hydroxyproline + NAD+ <=> L-1-Pyrroline-3-hydroxy-5-carboxylate + NADH + H+ (R03291, EC 1.5.1.2). Catalysed by pyrroline-5-carboxylate reductase: HPLT_05765.
Hydroxyproline <=> L-1-Pyrroline-3-hydroxy-5-carboxylate. Hydroxyproline + NADP+ <=> L-1-Pyrroline-3-hydroxy-5-carboxylate + NADPH + H+ (R03293, EC 1.5.1.2). Catalysed by pyrroline-5-carboxylate reductase: HPLT_05765.
alpha-D-Ribose 1-phosphate <=> D-Ribose 5-phosphate (R01057, EC 5.4.2.2, 5.4.2.7). Catalysed by phosphopentomutase: HPLT_05890; phosphomannomutase / phosphoglucomutase: HPLT_06405.
UMP <=> UTP. UTP + H2O <=> UMP + Diphosphate (R00662, EC 3.6.1.-). Catalysed by nucleoside triphosphate pyrophosphatase: HPLT_06210.
UMP <=> Uridine. UMP + H2O <=> Uridine + Orthophosphate (R00963, EC 3.1.3.5). Catalysed by 5'/3'-nucleotidase: surE.
Thiamin diphosphate <=> Thiamin triphosphate. Thiamin diphosphate + ADP <=> Thiamin triphosphate + AMP (R11319, EC 2.7.4.3). Catalysed by adenylate kinase: adk.
2-Polyprenyl-6-methoxy-1,4-benzoquinone <=> 2-Polyprenyl-3-methyl-6-methoxy-1,4-benzoquinone. 2-Polyprenyl-6-methoxy-1,4-benzoquinone + S-Adenosyl-L-methionine <=> 2-Polyprenyl-3-methyl-6-methoxy-1,4-benzoquinone + S-Adenosyl-L-homocysteine (R08774). Catalysed by demethylmenaquinone methyltransferase / 2-methoxy-6-polyprenyl-1,4-benzoquinol methylase: ubiE.
meso-2,6-Diaminoheptanedioate <=> UDP-N-acetylmuramoyl-L-alanyl-gamma-D-glutamyl-meso-2,6-diaminopimelate. ATP + UDP-N-acetylmuramoyl-L-alanyl-D-glutamate + meso-2,6-Diaminoheptanedioate <=> ADP + Orthophosphate + UDP-N-acetylmuramoyl-L-alanyl-gamma-D-glutamyl-meso-2,6-diaminopimelate (R02788, EC 6.3.2.13). Catalysed by UDP-N-acetylmuramoyl-L-alanyl-D-glutamate--2,6-diaminopimelate ligase: murE (HPLT_07435).
UDP-N-acetylmuramoyl-L-alanyl-gamma-D-glutamyl-meso-2,6-diaminopimelate <=> UDP-N-acetylmuramoyl-L-alanyl-D-glutamyl-6-carboxy-L-lysyl-D-alanyl-D-alanine. ATP + UDP-N-acetylmuramoyl-L-alanyl-gamma-D-glutamyl-meso-2,6-diaminopimelate + D-Alanyl-D-alanine <=> ADP + Orthophosphate + UDP-N-acetylmuramoyl-L-alanyl-D-glutamyl-6-carboxy-L-lysyl-D-alanyl-D-alanine (R04617, EC 6.3.2.10). Catalysed by UDP-N-acetylmuramoyl-tripeptide--D-alanyl-D-alanine ligase: HPLT_03715.
UDP-N-acetylmuramoyl-L-alanyl-D-glutamyl-6-carboxy-L-lysyl-D-alanyl-D-alanine <=> Undecaprenyl-diphospho-N-acetylmuramoyl-L-alanyl-D-glutamyl-meso-2,6-diaminopimeloyl-D-alanyl-D-alanine. UDP-N-acetylmuramoyl-L-alanyl-D-glutamyl-6-carboxy-L-lysyl-D-alanyl-D-alanine + di-trans,poly-cis-Undecaprenyl phosphate <=> UMP + Undecaprenyl-diphospho-N-acetylmuramoyl-L-alanyl-D-glutamyl-meso-2,6-diaminopimeloyl-D-alanyl-D-alanine (R05630, EC 2.7.8.13). Catalysed by phospho-N-acetylmuramoyl-pentapeptide-transferase: mraY (HPLT_02440).
Undecaprenyl-diphospho-N-acetylmuramoyl-L-alanyl-D-glutamyl-meso-2,6-diaminopimeloyl-D-alanyl-D-alanine <=> Undecaprenyl-diphospho-N-acetylmuramoyl-(N-acetylglucosamine)-L-alanyl-D-glutamyl-meso-2,6-diaminopimeloyl-D-alanyl-D-alanine. Undecaprenyl-diphospho-N-acetylmuramoyl-L-alanyl-D-glutamyl-meso-2,6-diaminopimeloyl-D-alanyl-D-alanine + UDP-N-acetyl-alpha-D-glucosamine <=> Undecaprenyl-diphospho-N-acetylmuramoyl-(N-acetylglucosamine)-L-alanyl-D-glutamyl-meso-2,6-diaminopimeloyl-D-alanyl-D-alanine + UDP (R05032, EC 2.4.1.227). Catalysed by UDP-N-acetylglucosamine--N-acetylmuramyl-(pentapeptide) pyrophosphoryl-undecaprenol N-acetylglucosamine transferase: murG (HPLT_05750).
(Indol-3-yl)acetamide <=> Indole-3-acetate. (Indol-3-yl)acetamide + H2O <=> Indole-3-acetate + Ammonia (R03096, EC 3.5.1.4). Catalysed by amidase: amiE.
3-Hydroxyanthranilate <=> Cinnavalininate. 2 3-Hydroxyanthranilate + 4 Oxygen <=> Cinnavalininate + 2 Superoxide + 2 Hydrogen peroxide + 2 H+ (R02670, EC 1.11.1.6). Catalysed by catalase: HPLT_02390, HPLT_04430.
Nicotinate D-ribonucleotide <=> Nicotinate D-ribonucleoside. Nicotinate D-ribonucleotide + H2O <=> Nicotinate D-ribonucleoside + Orthophosphate (R03346, EC 3.1.3.5). Catalysed by 5'/3'-nucleotidase: surE.
Nicotinate D-ribonucleoside <=> Nicotinate. Nicotinate D-ribonucleoside + Orthophosphate <=> Nicotinate + alpha-D-Ribose 1-phosphate + H+ (R02295, EC 2.4.2.1). Catalysed by purine-nucleoside phosphorylase: HPLT_05885.
NAD+ <=> NADP+. ATP + NAD+ <=> ADP + NADP+ (R00104, EC 2.7.1.23). Catalysed by NAD+ kinase: HPLT_07865.
NAD+ <=> Nicotinamide. NAD+ + Histone N6-acetyl-L-lysine + H2O <=> Nicotinamide + Histone-L-lysine + O-Acetyl-ADP-ribose + H+ (R10633, EC 2.3.1.286). Catalysed by NAD-dependent protein deacetylase/lipoamidase: HPLT_06325.
NAD+ <=> Nicotinamide. NAD+ + Protein N6-acetyl-L-lysine + H2O <=> Nicotinamide + Protein lysine + O-Acetyl-ADP-ribose + H+ (R10634, EC 2.3.1.286). Catalysed by NAD-dependent protein deacetylase/lipoamidase: HPLT_06325.
dGDP <=> dGMP. ATP + dGMP <=> ADP + dGDP (R02090, EC 2.7.4.8). Catalysed by guanylate kinase: gmk.
L-Alanine <=> Pyruvate. L-Alanine + NAD+ + H2O <=> Pyruvate + Ammonia + NADH + H+ (R00396, EC 1.4.1.1). Catalysed by alanine dehydrogenase: HPLT_07850.
L-Alanine <=> D-Alanine (R00401, EC 5.1.1.1). Catalysed by alanine racemase: HPLT_04790.
4-Guanidinobutanamide <=> 4-Guanidinobutanoate. 4-Guanidinobutanamide + H2O <=> 4-Guanidinobutanoate + Ammonia (R03180, EC 3.5.1.4). Catalysed by amidase: amiE.
Indole <=> L-Tryptophan. L-Serine + Indole <=> L-Tryptophan + H2O (R00674, EC 4.2.1.20). Catalysed by tryptophan synthase alpha chain: trpA; tryptophan synthase beta chain: HPLT_06420.
O-Phospho-L-serine <=> L-Cysteine. O-Phospho-L-serine + Hydrogen sulfide <=> L-Cysteine + Orthophosphate (R07274, EC 2.5.1.47). Catalysed by cysteine synthase: HPLT_00575.
Thiamine <=> 5-(2-Hydroxyethyl)-4-methylthiazole + 4-Amino-5-hydroxymethyl-2-methylpyrimidine. Thiamine + H2O <=> 4-Amino-5-hydroxymethyl-2-methylpyrimidine + 5-(2-Hydroxyethyl)-4-methylthiazole + H+ (R02133, EC 3.5.99.2). Catalysed by thiaminase (transcriptional activator TenA): HPLT_06465.
4-Amino-5-aminomethyl-2-methylpyrimidine <=> 4-Amino-5-hydroxymethyl-2-methylpyrimidine. 4-Amino-5-aminomethyl-2-methylpyrimidine + H2O <=> 4-Amino-5-hydroxymethyl-2-methylpyrimidine + Ammonia (R09993, EC 3.5.99.2). Catalysed by thiaminase (transcriptional activator TenA): HPLT_06465.
dTTP <=> dTMP. dTTP + H2O <=> dTMP + Diphosphate (R11323, EC 3.6.1.-). Catalysed by nucleoside triphosphate pyrophosphatase: HPLT_06210.
Thymidine <=> dTMP. dTMP + H2O <=> Thymidine + Orthophosphate (R01569, EC 3.1.3.5). Catalysed by 5'/3'-nucleotidase: surE.
7,8-Diaminononanoate <=> 8-Amino-7-(carboxyamino)nonanoate. 7,8-Diaminononanoate + CO2 <=> 8-Amino-7-(carboxyamino)nonanoate (R12933, EC 6.3.3.3). Catalysed by dethiobiotin synthetase: HPLT_00145.
Biotin <=> Biotinyl-5'-AMP. ATP + Biotin <=> Diphosphate + Biotinyl-5'-AMP (R01074, EC 6.3.4.15). Catalysed by BirA family transcriptional regulator, biotin operon repressor / biotin---[acetyl-CoA-carboxylase] ligase: HPLT_05675.
Biotinyl-5'-AMP <=> Holo-[carboxylase]. Biotinyl-5'-AMP + Apo-[carboxylase] <=> AMP + Holo-[carboxylase] (R05145, EC 6.3.4.15). Catalysed by BirA family transcriptional regulator, biotin operon repressor / biotin---[acetyl-CoA-carboxylase] ligase: HPLT_05675.
Urea <=> HCO3-. Urea + 2 H2O <=> HCO3- + 2 Ammonia (R13420, EC 3.5.1.5). Catalysed by urease subunit alpha: ureB (HPLT_00395); urease subunit gamma/beta: HPLT_00400.
HCO3- <=> CO2. HCO3- + H+ <=> CO2 + H2O (R10092, EC 4.2.1.1). Catalysed by carbonic anhydrase: HPLT_00020; carbonic anhydrase: Alpha-carbonic anhydrase (HPLT_05930).
Reduced FMN <=> Prenylated FMNH2. Dimethylallyl phosphate + Reduced FMN <=> Prenylated FMNH2 + Orthophosphate (R11225, EC 2.5.1.129). Catalysed by flavin prenyltransferase: HPLT_07340.
Trimethylamine <=> Trimethylamine N-oxide. Trimethylamine + 2 Ferricytochrome c + H2O <=> Trimethylamine N-oxide + 2 Ferrocytochrome c + 2 H+ (R02560, EC 1.7.2.3). Catalysed by trimethylamine-N-oxide reductase (cytochrome c): HPLT_05180.
Molybdoenzyme molybdenum cofactor <=> Guanylyl molybdenum cofactor. Molybdoenzyme molybdenum cofactor + GTP <=> Guanylyl molybdenum cofactor + Diphosphate (R11581, EC 2.7.7.77). Catalysed by molybdenum cofactor guanylyltransferase: HPLT_03875.
Propanoate <=> Propanoyl-CoA. ATP + Propanoate + CoA <=> AMP + Diphosphate + Propanoyl-CoA (R00925, EC 6.2.1.1). Catalysed by acetyl-CoA synthetase: HPLT_02075.
Agmatine <=> N-Carbamoylputrescine. Agmatine + H2O <=> N-Carbamoylputrescine + Ammonia (R01416, EC 3.5.3.12). Catalysed by agmatine deiminase: HPLT_00245.
N-Carbamoylputrescine <=> Putrescine. N-Carbamoylputrescine + H2O <=> Putrescine + CO2 + Ammonia (R01152, EC 3.5.1.53). Catalysed by N-carbamoylputrescine amidase: HPLT_03815.
Agmatine <=> N1-[(S)-3-amino-3-carboxypropyl]agmatine. N1-[(S)-3-amino-3-carboxypropyl]agmatine + NADP+ + H2O <=> Agmatine + L-Aspartate 4-semialdehyde + NADPH + H+ (R13291, EC 1.5.1.55). Catalysed by carboxyaminopropylagmatine dehydrogenase: HPLT_07510.
N1-[(S)-3-amino-3-carboxypropyl]agmatine <=> N1-(3-Aminopropyl)agmatine. N1-[(S)-3-amino-3-carboxypropyl]agmatine <=> N1-(3-Aminopropyl)agmatine + CO2 (R13284, EC 4.1.1.127). Catalysed by carboxyaminopropylagmatine decarboxylase: HPLT_00095.
L-Glutamate 5-semialdehyde <=> L-Glutamate. L-Glutamate 5-semialdehyde + NAD+ + H2O <=> L-Glutamate + NADH + H+ (R00245, EC 1.2.1.88). Catalysed by RHH-type transcriptional regulator, proline utilization regulon repressor / proline dehydrogenase / delta 1-pyrroline-5-carboxylate dehydrogenase: HPLT_00260.
sn-Glycerol 3-phosphate <=> Glycerone phosphate. sn-Glycerol 3-phosphate + NAD+ <=> Glycerone phosphate + NADH + H+ (R00842, EC 1.1.1.94). Catalysed by glycerol-3-phosphate dehydrogenase (NAD(P)+): gpsA (HPLT_04895).
sn-Glycerol 3-phosphate <=> Glycerone phosphate. sn-Glycerol 3-phosphate + NADP+ <=> Glycerone phosphate + NADPH + H+ (R00844, EC 1.1.1.94). Catalysed by glycerol-3-phosphate dehydrogenase (NAD(P)+): gpsA.
sn-Glycerol 3-phosphate <=> 1-Acyl-sn-glycerol 3-phosphate. Acyl phosphate + sn-Glycerol 3-phosphate <=> 1-Acyl-sn-glycerol 3-phosphate + Orthophosphate (R12241, EC 2.3.1.275). Catalysed by acyl phosphate:glycerol-3-phosphate acyltransferase: HPLT_07520.
1-Organyl-2-lyso-sn-glycero-3-phosphocholine <=> 1-Radyl-2-acyl-sn-glycero-3-phosphocholine. 1-Radyl-2-acyl-sn-glycero-3-phosphocholine + H2O <=> 1-Organyl-2-lyso-sn-glycero-3-phosphocholine + Carboxylate (R07387, EC 3.1.1.4). Catalysed by phospholipase A1/A2: HPLT_02470.
1,2-Diacyl-sn-glycerol <=> Phosphatidate. ATP + 1,2-Diacyl-sn-glycerol <=> ADP + Phosphatidate (R02240, EC 2.7.1.107). Catalysed by diacylglycerol kinase (ATP): HPLT_03495.
CDP-diacylglycerol <=> Phosphatidylglycerophosphate. CDP-diacylglycerol + sn-Glycerol 3-phosphate <=> CMP + Phosphatidylglycerophosphate (R01801, EC 2.7.8.5). Catalysed by CDP-diacylglycerol---glycerol-3-phosphate 3-phosphatidyltransferase: HPLT_02215.
Phosphatidylglycerophosphate <=> Phosphatidylglycerol. Phosphatidylglycerophosphate + H2O <=> Phosphatidylglycerol + Orthophosphate (R02029, EC 3.1.3.27). Catalysed by phosphatidylglycerophosphatase A: HPLT_03700.
D-Glucose 6-phosphate <=> D-Glucose. ATP + D-Glucose <=> ADP + D-Glucose 6-phosphate (R00299, EC 2.7.1.2). Catalysed by glucokinase: glk.
D-Glucose 6-phosphate <=> D-Fructose 6-phosphate (R00771, EC 5.3.1.9). Catalysed by glucose-6-phosphate isomerase: pgi.
Glutathione <=> Cys-Gly. Glutathione + H2O <=> Cys-Gly + L-Glutamate (R00494, EC 3.4.19.13). Catalysed by gamma-glutamyltranspeptidase / glutathione hydrolase: HPLT_05565.
Cys-Gly <=> Glycine + L-Cysteine. Cys-Gly + H2O <=> L-Cysteine + Glycine (R00899, EC 3.4.11.1). Catalysed by leucyl aminopeptidase: HPLT_02830.
Glutathione <=> (5-L-Glutamyl)-L-amino acid. Glutathione + L-Amino acid <=> Cys-Gly + (5-L-Glutamyl)-L-amino acid (R01262, EC 2.3.2.2). Catalysed by gamma-glutamyltranspeptidase / glutathione hydrolase: HPLT_05565.
R-S-Glutathione <=> R-S-Cysteinylglycine. R-S-Glutathione + H2O <=> R-S-Cysteinylglycine + L-Glutamate (R03916, EC 2.3.2.2). Catalysed by gamma-glutamyltranspeptidase / glutathione hydrolase: HPLT_05565.
R-S-Cysteinylglycine <=> S-Substituted L-cysteine. R-S-Cysteinylglycine + H2O <=> S-Substituted L-cysteine + Glycine (R04951, EC 3.4.11.1). Catalysed by leucyl aminopeptidase: HPLT_02830.
L-Fuculose 1-phosphate <=> Glycerone phosphate. L-Fuculose 1-phosphate <=> Glycerone phosphate + (S)-Lactaldehyde (R02262, EC 4.1.2.17). Catalysed by L-fuculose-phosphate aldolase: HPLT_00600.
Nitroalkane <=> Nitrite. Ethylnitronate + Oxygen + Reduced FMN <=> Acetaldehyde + Nitrite + FMN + H2O (R00025, EC 1.13.12.16). Catalysed by nitronate monooxygenase: HPLT_03900.
4-Hydroxy-2-oxoglutarate <=> Glyoxylate. 4-Hydroxy-2-oxoglutarate <=> Pyruvate + Glyoxylate (R00470, EC 4.1.3.42). Catalysed by 2-dehydro-3-deoxyphosphogluconate aldolase / (4S)-4-hydroxy-2-oxoglutarate aldolase: HPLT_05440.
L-Asparagine <=> L-Aspartate. L-Asparagine + H2O <=> L-Aspartate + Ammonia (R00485, EC 3.5.1.1). Catalysed by L-asparaginase: HPLT_03620.
Formamide <=> Ammonia. Formamide + H2O <=> Formate + Ammonia (R00524, EC 3.5.1.49). Catalysed by formamidase: amiF (HPLT_06195).
ITP <=> IDP. ATP + IDP <=> ADP + ITP (R00722, EC 2.7.4.6). Catalysed by nucleoside-diphosphate kinase: ndk.
Ethanol <=> Acetaldehyde. Ethanol + NADP+ <=> Acetaldehyde + NADPH + H+ (R00746, EC 1.1.1.2). Catalysed by alcohol dehydrogenase (NADP+): HPLT_05465.
2-Oxosuccinamate <=> Oxaloacetate. 2-Oxosuccinamate + H2O <=> Oxaloacetate + Ammonia (R00348, EC 3.5.1.3). Catalysed by omega-amidase: HPLT_01590.
Acyl-[acyl-carrier protein] <=> trans-2,3-Dehydroacyl-[acyl-carrier protein]. Acyl-[acyl-carrier protein] + NADP+ <=> trans-2,3-Dehydroacyl-[acyl-carrier protein] + NADPH + H+ (R01404, EC 1.3.1.10). Catalysed by enoyl-[acyl-carrier protein] reductase I: HPLT_01020.
Deoxycytidine <=> dCMP. dCMP + H2O <=> Deoxycytidine + Orthophosphate (R01664, EC 3.1.3.5). Catalysed by 5'/3'-nucleotidase: surE.
(R)-S-Lactoylglutathione <=> (R)-Lactate. (R)-S-Lactoylglutathione + H2O <=> Glutathione + (R)-Lactate (R01736, EC 3.1.2.6). Catalysed by hydroxyacylglutathione hydrolase: HPLT_04110.
Arachidonate <=> Phosphatidylcholine. Phosphatidylcholine + H2O <=> 1-Acyl-sn-glycero-3-phosphocholine + Arachidonate (R01317, EC 3.1.1.4). Catalysed by phospholipase A1/A2: HPLT_02470.
Nicotinamide-beta-riboside <=> Nicotinamide. Nicotinamide-beta-riboside + Orthophosphate <=> Nicotinamide + alpha-D-Ribose 1-phosphate (R02294, EC 2.4.2.1). Catalysed by purine-nucleoside phosphorylase: HPLT_05885.
Nicotinamide-beta-riboside <=> Nicotinamide D-ribonucleotide. Nicotinamide D-ribonucleotide + H2O <=> Nicotinamide-beta-riboside + Orthophosphate (R02323, EC 3.1.3.5). Catalysed by 5'/3'-nucleotidase: surE.
Nicotinamide D-ribonucleotide <=> NAD+. ATP + Nicotinamide D-ribonucleotide <=> Diphosphate + NAD+ (R00137, EC 2.7.7.18). Catalysed by nicotinate-nucleotide adenylyltransferase: HPLT_06710.
Deoxyuridine <=> dUMP. dUMP + H2O <=> Deoxyuridine + Orthophosphate (R02102, EC 3.1.3.5). Catalysed by 5'/3'-nucleotidase: surE.
Deoxyuridine <=> Uracil. Deoxyuridine + Orthophosphate <=> Uracil + 2-Deoxy-D-ribose 1-phosphate (R02484, EC 2.4.2.1). Catalysed by purine-nucleoside phosphorylase: HPLT_05885.
beta-D-Fructose 6-phosphate <=> alpha-D-Glucose 6-phosphate. alpha-D-Glucose 6-phosphate <=> beta-D-Fructose 6-phosphate (R02740, EC 5.3.1.9). Catalysed by glucose-6-phosphate isomerase: pgi.
2-Deoxy-D-ribose 1-phosphate <=> 2-Deoxy-D-ribose 5-phosphate (R02749, EC 5.4.2.7). Catalysed by phosphopentomutase: HPLT_05890.
3-Oxoacyl-[acyl-carrier protein] <=> (3R)-3-Hydroxyacyl-[acyl-carrier protein]. (3R)-3-Hydroxyacyl-[acyl-carrier protein] + NADP+ <=> 3-Oxoacyl-[acyl-carrier protein] + NADPH + H+ (R02767, EC 1.1.1.100). Catalysed by 3-oxoacyl-[acyl-carrier protein] reductase: fabG.
(3R)-3-Hydroxyacyl-[acyl-carrier protein] <=> trans-2,3-Dehydroacyl-[acyl-carrier protein]. (3R)-3-Hydroxyacyl-[acyl-carrier protein] <=> trans-2,3-Dehydroacyl-[acyl-carrier protein] + H2O (R10208, EC 4.2.1.59). Catalysed by 3-hydroxyacyl-[acyl-carrier-protein] dehydratase: fabZ.
UDP-N-acetylmuramoyl-L-alanine <=> UDP-N-acetylmuramoyl-L-alanyl-D-glutamate. ATP + UDP-N-acetylmuramoyl-L-alanine + D-Glutamate <=> ADP + Orthophosphate + UDP-N-acetylmuramoyl-L-alanyl-D-glutamate (R02783, EC 6.3.2.9). Catalysed by UDP-N-acetylmuramoylalanine--D-glutamate ligase: murD (HPLT_02445).
UDP-N-acetylmuramoyl-L-alanyl-gamma-D-glutamyl-L-lysine <=> UDPMurNAc(oyl-L-Ala-D-gamma-Glu-L-Lys-D-Ala-D-Ala). ATP + UDP-N-acetylmuramoyl-L-alanyl-gamma-D-glutamyl-L-lysine + D-Alanyl-D-alanine <=> ADP + Orthophosphate + UDPMurNAc(oyl-L-Ala-D-gamma-Glu-L-Lys-D-Ala-D-Ala) (R04573, EC 6.3.2.10). Catalysed by UDP-N-acetylmuramoyl-tripeptide--D-alanyl-D-alanine ligase: HPLT_03715.
UDPMurNAc(oyl-L-Ala-D-gamma-Glu-L-Lys-D-Ala-D-Ala) <=> MurAc(oyl-L-Ala-D-gamma-Glu-L-Lys-D-Ala-D-Ala)-diphospho-undecaprenol. UDPMurNAc(oyl-L-Ala-D-gamma-Glu-L-Lys-D-Ala-D-Ala) + di-trans,poly-cis-Undecaprenyl phosphate <=> UMP + MurAc(oyl-L-Ala-D-gamma-Glu-L-Lys-D-Ala-D-Ala)-diphospho-undecaprenol (R05629, EC 2.7.8.13). Catalysed by phospho-N-acetylmuramoyl-pentapeptide-transferase: mraY.
MurAc(oyl-L-Ala-D-gamma-Glu-L-Lys-D-Ala-D-Ala)-diphospho-undecaprenol <=> Undecaprenyl-diphospho-N-acetylmuramoyl-(N-acetylglucosamine)-L-alanyl-gamma-D-glutamyl-L-lysyl-D-alanyl-D-alanine. MurAc(oyl-L-Ala-D-gamma-Glu-L-Lys-D-Ala-D-Ala)-diphospho-undecaprenol + UDP-N-acetyl-alpha-D-glucosamine <=> Undecaprenyl-diphospho-N-acetylmuramoyl-(N-acetylglucosamine)-L-alanyl-gamma-D-glutamyl-L-lysyl-D-alanyl-D-alanine + UDP (R05662, EC 2.4.1.227). Catalysed by UDP-N-acetylglucosamine--N-acetylmuramyl-(pentapeptide) pyrophosphoryl-undecaprenol N-acetylglucosamine transferase: murG.
Pantetheine <=> Pantetheine 4'-phosphate. ATP + Pantetheine <=> ADP + Pantetheine 4'-phosphate (R02971, EC 2.7.1.33). Catalysed by type III pantothenate kinase: HPLT_04365.
UDP-N-acetylmuramoyl-L-alanine <=> UDP-N-acetylmuramate. ATP + UDP-N-acetylmuramate + L-Alanine <=> ADP + Orthophosphate + UDP-N-acetylmuramoyl-L-alanine (R03193, EC 6.3.2.8). Catalysed by UDP-N-acetylmuramate--alanine ligase: murC (HPLT_03105).
2',3'-Cyclic AMP <=> 3'-AMP. 2',3'-Cyclic AMP + H2O <=> 3'-AMP (R03537, EC 3.1.4.16). Catalysed by 2',3'-cyclic-nucleotide 2'-phosphodiesterase / 3'-nucleotidase: HPLT_00560.
3'-AMP <=> Adenosine. 3'-AMP + H2O <=> Adenosine + Orthophosphate (R01562, EC 3.1.3.6). Catalysed by 2',3'-cyclic-nucleotide 2'-phosphodiesterase / 3'-nucleotidase: HPLT_00560; 5'/3'-nucleotidase: surE.
2',3'-Cyclic UMP <=> 3'-UMP. 2',3'-Cyclic UMP + H2O <=> 3'-UMP (R03538, EC 3.1.4.16). Catalysed by 2',3'-cyclic-nucleotide 2'-phosphodiesterase / 3'-nucleotidase: HPLT_00560.
3'-UMP <=> Uridine. 3'-UMP + H2O <=> Uridine + Orthophosphate (R01877, EC 3.1.3.6). Catalysed by 2',3'-cyclic-nucleotide 2'-phosphodiesterase / 3'-nucleotidase: HPLT_00560; 5'/3'-nucleotidase: surE.
Carbamate <=> Carbamoyl phosphate. ATP + Carbamate <=> ADP + Carbamoyl phosphate (R01395, EC 6.3.5.5). Catalysed by carbamoyl-phosphate synthase large subunit: carB; carbamoyl-phosphate synthase small subunit: HPLT_06190.
D-Allose 6-phosphate <=> D-Allulose 6-phosphate (R09030, EC 5.3.1.6). Catalysed by ribose 5-phosphate isomerase B: HPLT_02850.
Selenophosphoric acid <=> L-Selenocysteinyl-tRNA(Sec). L-Seryl-tRNA(Sec) + Selenophosphoric acid <=> L-Selenocysteinyl-tRNA(Sec) + Orthophosphate (R08219, EC 2.9.1.1). Catalysed by L-seryl-tRNA(Ser) seleniumtransferase: HPLT_07540.
Linoleate <=> Phosphatidylcholine. Phosphatidylcholine + H2O <=> 1-Acyl-sn-glycero-3-phosphocholine + Linoleate (R07064, EC 3.1.1.4). Catalysed by phospholipase A1/A2: HPLT_02470.
Glutaminyl-tRNA <=> L-Glutamyl-tRNA(Gln). Glutaminyl-tRNA + L-Glutamate + Orthophosphate + ADP <=> L-Glutamyl-tRNA(Gln) + L-Glutamine + ATP + H2O (R03905, EC 6.3.5.7). Catalysed by aspartyl-tRNA(Asn)/glutamyl-tRNA(Gln) amidotransferase subunit A: gatA (HPLT_04205); aspartyl-tRNA(Asn)/glutamyl-tRNA(Gln) amidotransferase subunit B: gatB (HPLT_03290); aspartyl-tRNA(Asn)/glutamyl-tRNA(Gln) amidotransferase subunit C: gatC (HPLT_04955).
2',3'-Cyclic CMP <=> 3'-CMP. 2',3'-Cyclic CMP + H2O <=> 3'-CMP (R03929, EC 3.1.4.16). Catalysed by 2',3'-cyclic-nucleotide 2'-phosphodiesterase / 3'-nucleotidase: HPLT_00560.
3'-CMP <=> Cytidine. 3'-CMP + H2O <=> Cytidine + Orthophosphate (R02370, EC 3.1.3.6). Catalysed by 2',3'-cyclic-nucleotide 2'-phosphodiesterase / 3'-nucleotidase: HPLT_00560; 5'/3'-nucleotidase: surE.
L-Selenocystathionine <=> Selenohomocysteine. L-Selenocystathionine + H2O <=> Selenohomocysteine + Ammonia + Pyruvate (R04941, EC 4.4.1.13). Catalysed by cysteine-S-conjugate beta-lyase: HPLT_00570.
L-Selenomethionine <=> Selenomethionyl-tRNA(Met). ATP + L-Selenomethionine + tRNA(Met) <=> AMP + Diphosphate + Selenomethionyl-tRNA(Met) (R04773, EC 6.1.1.10). Catalysed by methionyl-tRNA synthetase: HPLT_05140.
2',3'-Cyclic GMP <=> Guanosine 3'-phosphate. 2',3'-Cyclic GMP + H2O <=> Guanosine 3'-phosphate (R05135, EC 3.1.4.16). Catalysed by 2',3'-cyclic-nucleotide 2'-phosphodiesterase / 3'-nucleotidase: HPLT_00560.
Guanosine 3'-phosphate <=> Guanosine. Guanosine 3'-phosphate + H2O <=> Guanosine + Orthophosphate (R02148, EC 3.1.3.6). Catalysed by 2',3'-cyclic-nucleotide 2'-phosphodiesterase / 3'-nucleotidase: HPLT_00560; 5'/3'-nucleotidase: surE.
1-(1-Alkenyl)-sn-glycero-3-phosphoethanolamine <=> O-1-Alk-1-enyl-2-acyl-sn-glycero-3-phosphoethanolamine. O-1-Alk-1-enyl-2-acyl-sn-glycero-3-phosphoethanolamine + H2O <=> 1-(1-Alkenyl)-sn-glycero-3-phosphoethanolamine + Carboxylate (R07379, EC 3.1.1.4). Catalysed by phospholipase A1/A2: HPLT_02470.
L-Allothreonine <=> L-2-Amino-3-oxobutanoic acid. L-Allothreonine + NADP+ <=> L-2-Amino-3-oxobutanoic acid + NADPH + H+ (R10851, EC 1.1.1.381). Catalysed by 3-hydroxy acid dehydrogenase / malonic semialdehyde reductase: HPLT_05430.
(S)-2-Aminobutanoate <=> 2-Oxobutanoate. (S)-2-Aminobutanoate + 2-Oxoglutarate <=> 2-Oxobutanoate + L-Glutamate (R10991, EC 2.6.1.42). Catalysed by branched-chain amino acid aminotransferase: HPLT_07295.
H. pylori KDO2-lipid IVA <=> Stearoyl-KDO2-lipid IVA. Octadecanoyl-[acyl-carrier protein] + H. pylori KDO2-lipid IVA <=> Stearoyl-KDO2-lipid IVA + Acyl-carrier protein (R12193, EC 2.3.1.-). Catalysed by Kdo2-lipid IVA lauroyltransferase/acyltransferase: HPLT_01440.
Stearoyl-KDO2-lipid IVA <=> H. pylori KDO2-lipid A. Tetradecanoyl-[acp] + Stearoyl-KDO2-lipid IVA <=> H. pylori KDO2-lipid A + Acyl-carrier protein (R12194, EC 2.3.1.-). Catalysed by Kdo2-lipid IVA 3' secondary acyltransferase: HPLT_01390.
Acyl-[acyl-carrier protein] <=> Acyl phosphate. Acyl-[acyl-carrier protein] + Orthophosphate <=> Acyl phosphate + Acyl-carrier protein (R12240, EC 2.3.1.274). Catalysed by phosphate acyltransferase: HPLT_01050.
Acyl-[acyl-carrier protein] + Malonyl-[acyl-carrier protein] <=> 3-Oxoacyl-[acyl-carrier protein] + CO2 + Acyl-carrier protein (R02768, EC 2.3.1.179). Catalysed by 3-oxoacyl-[acyl-carrier-protein] synthase II: HPLT_02770.

[Other genes on the map]
HPLT_00755: cbb3-type cytochrome c oxidase subunit I [K00404; EC 7.1.1.9]
HPLT_00760: cbb3-type cytochrome c oxidase subunit II [K00405]
HPLT_00770: cytochrome c oxidase, cbb3-type, subunit III [K00406]
HPLT_00765: cytochrome c oxidase subunit Q [K00407]
HPLT_08000: ubiquinol cytochrome c oxidoreductase, Rieske 2Fe-2S subunit (fbcF) [K00411; EC 7.1.1.8]
HPLT_08005: ubiquinol cytochrome c oxidoreductase, cytochrome b subunit (fbcH) [K00412]
HPLT_08010: Ubiquinol cytochrome c oxidoreductase, cytochrome c subunit [K00413]
HPLT_04195: F0F1 ATP synthase subunit A [K02108]
HPLT_05655: F0F1 ATP synthase subunit B [K02109]
HPLT_05660: F0F1 ATP synthase subunit B' [K02109]
HPLT_06055: F0F1 ATP synthase subunit C [K02110]
HPLT_05645: F0F1 ATP synthase subunit alpha [K02111; EC 7.1.2.2, 7.2.2.1]
HPLT_05635: F0F1 ATP synthase subunit beta [K02112; EC 7.1.2.2, 7.2.2.1]
HPLT_05650: F0F1 ATP synthase subunit delta [K02113]
atpC (HPLT_05630): F0F1 ATP synthase subunit epsilon [K02114]
HPLT_05640: F0F1 ATP synthase subunit gamma [K02115]
HPLT_01435: lipopolysaccharide heptosyltransferase-1 [K02841; EC 2.4.99.23]
HPLT_05950: ADP-heptose--LPS heptosyltransferase II [K02843; EC 2.4.99.24]
HPLT_02105: hypothetical protein [K02847; EC 2.4.99.26]
HPLT_00835: lipopolysaccharide 1,2-glucosyltransferase (rfaJ) [K03279; EC 2.4.1.58]
HPLT_04495: putative lipopolysaccharide biosynthesis protein [K03279; EC 2.4.1.58]
HPLT_07005: putative lipopolysaccharide biosynthesis protein; putative LPS glycosyltransferase [K03279; EC 2.4.1.58]
HPLT_08035: cell division protein [K03587; EC 3.4.16.4]
HPLT_02970: penicillin-binding protein 1A [K05366; EC 2.4.99.28, 3.4.16.4]
HPLT_08085: penicillin-binding protein 2 [K05515; EC 3.4.16.4]
HPLT_06140: cytochrome c-553 [K08738]

This pathway is Metabolic pathways - Helicobacter pylori Lithuania75.
KEGG pathway hph01100

[Modules complete in this genome]
Cysteine biosynthesis, serine => cysteine (M00021)
Shikimate pathway, phosphoenolpyruvate + erythrose-4P => chorismate (M00022)
Tryptophan biosynthesis, chorismate => tryptophan (M00023)
Adenine ribonucleotide biosynthesis, IMP => ADP,ATP (M00049)
Guanine ribonucleotide biosynthesis, IMP => GDP,GTP (M00050)
Pyrimidine ribonucleotide biosynthesis, UMP => UDP/UTP,CDP/CTP (M00052)
Cytochrome c oxidase, cbb3-type (M00156)
Deoxyribonucleotide biosynthesis, ADP/GDP/CDP/UDP => dATP/dGTP/dCTP/dUTP (M00053)
CMP-KDO biosynthesis, ribulose-5P => CMP-KDO (M00063)
ADP-LDmanHep biosynthesis, sedoheptulose-7P => ADP-LDmanHep (M00064)
NADH:quinone oxidoreductase, prokaryotes (M00144)
Citrate cycle, first carbon oxidation, oxaloacetate => 2-oxoglutarate (M00010)
PRPP biosynthesis, ribose-5P => PRPP (M00005)
Pentose phosphate pathway, non-oxidative phase, fructose-6P => ribose-5P (M00007)
Entner-Doudoroff pathway, glucose-6P => glyceraldehyde-3P + pyruvate (M00008)
Threonine biosynthesis, aspartate => homoserine => threonine (M00018)
Coenzyme A biosynthesis, pantothenate => CoA (M00120)
Heme biosynthesis, plants and bacteria, glutamate => heme (M00121)
Biotin biosynthesis, pimeloyl-ACP/CoA => biotin (M00123)
Cytochrome bc1 complex respiratory unit (M00151)
UDP-Glc biosynthesis, Glc => UDP-Glc (M00549)
F-type ATPase, prokaryotes and chloroplasts (M00157)
Fatty acid biosynthesis, initiation (M00082)
Fatty acid biosynthesis, elongation (M00083)
Pyruvate oxidation, pyruvate => acetyl-CoA (M00307)
Phosphatidylethanolamine (PE) biosynthesis, PA => PS => PE (M00093)
KDO2-lipid A biosynthesis, Raetz pathway, non-LpxL-LpxM type (M00866)
KDO2-lipid A modification pathway (M00867)
Molybdenum cofactor biosynthesis, GTP => molybdenum cofactor (M00880)
Menaquinone biosynthesis, modified futalosine pathway (M00931)
Pyrimidine deoxyribonucleotide biosynthesis, UDP => dTTP (M00938)
Proline degradation, proline => glutamate (M00970)
UDP-GlcNAc biosynthesis, prokaryotes, Fru-6P => UDP-GlcNAc (M00909)
Thiamine salvage pathway, HMP/HET => TMP (M00899)
UDP-MurNAc biosynthesis, Fru-6P => UDP-MurNAc (M00995)
GDP-L-Fuc biosynthesis, GDP-Man => GDP-L-Fuc (M01016)
PreQ1 biosynthesis, GTP => 7-Aminomethyl-7-deazaguanine (M00988)
CMP-Pse5Ac7Ac biosynthesis, UDP-GlcNAc => CMP-Pse5Ac7Ac (M01007)
